AGORA2 Escherichia coli 97 0007: Beta-alanine metabolism
Organism: Escherichia coli 97 0007
8 reactions and 23 genes.

1. Aminobutyraldehyde Dehydrogenase (ABUTD), EC 1.2.1.-, 1.2.1.19, 1.2.1.3
   4-Aminobutanal + H2O + NAD+ => 4-Aminobutanoate + 2 H+ + NADH  (cytosol)
   Genes: (WP_000115947.1 or WP_000048659.1 or WP_001075665.1 or WP_001301920.1 or WP_000153502.1) or BD66_RS15025 or (WP_000799956.1 or BD66_RS05545) or BD66_RS15140
   Rhea 19108; KEGG R02549; MetaNetX MNXR95191

2. 4-Aminobutyraldehyde:nad[c]+ oxidoreductase (ABUTR), EC 1.2.1.3
   4-Aminobutanal + H2O + NADP+ <=> 4-Aminobutanoate + 2 H+ + NADPH  (cytosol)
   Genes: WP_001301920.1 or WP_000153502.1 or WP_000115947.1 or WP_000048659.1 or WP_001075665.1
   MetaNetX MNXR14923

3. Aspartate 1-Decarboxylase (ASP1DC), EC 4.1.1.11, 4.1.1.15
   L-aspartate + H+ => beta-alanine + CO2  (cytosol)
   Genes: (WP_000621515.1 or BD66_RS22230) or (BD66_RS0125935 or BD66_RS04760) or (WP_000978640.1 or WP_001295380.1)
   Rhea 19500; KEGG R00489; MetaNetX MNXR96077

4. beta-Alanyl-N(pai)-methyl-L-histidine hydrolase (BAMHH)
   Anserine + H2O <=> 3-Methylhistidine + beta-alanine  (cytosol)
   Genes: WP_000444585.1

5. N-(D-1-carboxyethyl)-beta-alanine:NAD+ oxidoreductase(beta-alanine-forming) (CEBALAOR)
   beta-Alanopine + H2O + NAD+ <=> beta-alanine + H+ + NADH + Pyruvate  (cytosol)
   Genes: BD66_RS22630 or WP_000624372.1

6. N-Acetyl-beta-alanine amidohydrolase (NABALAAH)
   H2O + N-Acetyl-beta-alanine <=> Acetate + beta-alanine  (cytosol)
   Genes: WP_000271153.1 or BD66_RS19625 or WP_001301829.1

7. beta-Alanyl-CoA cmmonia-lyase (BACOAAL)
   beta-Alanyl-CoA <=> H+ + Ammonium + acryloyl-CoA(4-)  (cytosol)
   Genes: BD66_RS02435 or WP_001230096.1

8. Beta-Aminopropion Aldehyde:NAD+ Oxidoreductase (BAMPPALDOX)
   beta-Aminopropion aldehyde + H2O + NAD+ => beta-alanine + 2 H+ + NADH  (cytosol)
   Genes: (WP_000115947.1 or WP_000048659.1 or WP_001075665.1 or WP_001301920.1 or WP_000153502.1) or BD66_RS15140
   MetaNetX MNXR95891